BiGGr 469008_91: Glutamate metabolism
Organism: Escherichia coli BL21(DE3) (genome 469008.91)
4 reactions and 6 genes.
The model file names no subsystems; reactions are grouped by the subsystem or pathway that their identifiers have in BiGG, VMH, KEGG or MetaCyc, so a group may be only a fragment of its pathway.

1. glutaminase (GLUNpp), EC 1.4.1.13, 1.4.7.1, 3.5.1.2
   L-glutamine + H2O → L-glutamate(1-) + ammonium  (periplasm)
   Genes: EBJEKACP_02824
   Rhea 15889

2. Glutamate Decarboxylase (GLUDC), EC 4.1.1.15
   L-glutamate(1-) + hydron → gamma-aminobutyric acid + CO2  (cytosol)
   Genes: EBJEKACP_03405 or EBJEKACP_01487
   Rhea 17785

3. glutamate synthase (NADPH) (GLUSy), EC 1.4.1.13
   2-oxoglutarate(2-) + L-glutamine + hydron + NADPH(4-) → 2 L-glutamate(1-) + NADP(3-)  (cytosol)
   Genes: EBJEKACP_03104 and EBJEKACP_03103
   Rhea 15501

4. glutamine synthetase (GLNS), EC 6.3.1.2
   ATP(4-) + L-glutamate(1-) + ammonium → ADP(3-) + L-glutamine + hydron + phosphate  (cytosol)
   Genes: EBJEKACP_03805
   Rhea 16169